Aminobenzoate degradation in Escherichia coli B354
Subsystem of AGORA2 Escherichia coli B354, a genome-scale metabolic model of Escherichia coli B354, version 2.01. It holds 4 reactions and 5 genes.

reaction | equation | compartment | EC | gene rule | PMID
4 hydroxybenzoate carboxy lyase phenol forming | 4-hydroxybenzoate + H+ ⇌ CO2 + Phenol | cytosol | - | ECEG_RS21150 | -
4-Nitrophenyl phosphate phosphohydrolase | 4-nitrophenyl phosphate(2-) + H2O → H+ + phosphate + 4-Hydroxynitrobenzene, p-Nitrophenol | cytosol | 3.1.3.1, 3.1.3.2, 3.1.3.41 | ECEG_RS18075 or WP_000814406.1 | -
ATP:anthranilate N-adenylyltransferase | anthranilate + ATP ⇌ N-Adenylylanthranilate + Diphosphate | cytosol | - | ECEG_RS19335 | -
Acylamide aminohydrolase | Benzamide + H2O → benzoate + Ammonium | cytosol | 3.5.1.4 | ECEG_RS18970 | -